One subsystem of KBase model GCF_000011305.1, a genome-scale metabolic model of Corynebacterium efficiens YS-314: 4 reactions and 7 genes.
The model file names no subsystems; reactions are grouped by the subsystem or pathway that their identifiers have in BiGG, VMH, KEGG or MetaCyc, so a group may be only a fragment of its pathway.

1. 2-phenylacetamide amidohydrolase, EC 3.5.1.4
   H2O + H+ + 2-Phenylacetamide ⇌ NH3 + PACT  (cytosol)
   Genes: CE_RS12980

2. (S)-3-hydroxyacyl-CoA:NAD+ oxidoreductase, EC 1.1.1.157, 1.1.1.35
   NAD + 4 H+ + (3S)-3-Hydroxyadipyl-CoA ⇌ NADH + 3-Oxoadipyl-CoA  (cytosol)
   Genes: CE_RS03735 and CE_RS13725 and CE_RS01865

3. L-Phenylalanine:2-oxoglutarate aminotransferase, EC 2.6.1.1, 2.6.1.5, 2.6.1.57
   2-Oxoglutarate + L-Phenylalanine ⇌ L-Glutamate + Phenylpyruvate  (cytosol)
   Genes: CE_RS01215 and CE_RS09950

4. Phenylpyruvate:oxygen oxidoreductase (hydroxylating,decarboxylating), EC 1.13.11.27
   O2 + Phenylpyruvate → CO2 + 2-Hydroxyphenylacetate  (cytosol)
   Genes: CE_RS02385

Genes: CE_RS12980, CE_RS02385, CE_RS03735, CE_RS13725, CE_RS01865, CE_RS01215, CE_RS09950

Subsystem: Phenylalanine metabolism